Pathway: Metabolic pathways - Mycobacterium tuberculosis variant bovis BCG Tokyo 172 (part 4 of 8)
KEGG pathway mbt01100
Organism: Mycobacterium tuberculosis variant bovis BCG Tokyo 172 (Prokaryotes > Bacteria > Actinomycetota > Mycobacterium)
Genes are placed on KEGG's reference pathway by orthology. The organism may not use every step.

Proline biosynthesis, glutamate => proline (module M00015, complete in this genome):
2. L-Glutamyl 5-phosphate <=> L-Glutamate 5-semialdehyde. L-Glutamate 5-semialdehyde + Orthophosphate + NADP+ <=> L-Glutamyl 5-phosphate + NADPH + H+ (R03313, EC 1.2.1.41). Catalysed by glutamate-5-semialdehyde dehydrogenase: proA (JTY_2438).
3. L-Glutamate 5-semialdehyde <=> (S)-1-Pyrroline-5-carboxylate. L-Glutamate 5-semialdehyde <=> (S)-1-Pyrroline-5-carboxylate + H2O (R03314). Non-enzymatic.
4. (S)-1-Pyrroline-5-carboxylate <=> L-Proline. Reaction R01251 (proC), as in step 3 of module M00972.

Acylglycerol degradation (module M00098, complete in this genome):
1. Triacylglycerol <=> 1,2-Diacyl-sn-glycerol. Triacylglycerol + H2O <=> 1,2-Diacyl-sn-glycerol + Fatty acid (R02250, EC 3.1.1.3). Catalysed by triacylglycerol lipase: PE_PGRS63 (JTY_3117).
2. 1,2-Diacyl-sn-glycerol <=> 1-Acylglycerol. 1,2-Diacyl-sn-glycerol + H2O <=> 1-Acylglycerol + Fatty acid (R02687, EC 3.1.1.3). Catalysed by triacylglycerol lipase: PE_PGRS63.
3. 1-Acylglycerol <=> Glycerol. 1-Acylglycerol + H2O <=> Glycerol + Fatty acid (R01351, EC 3.1.1.23). Catalysed by acylglycerol lipase: JTY_0189.

Propanoyl-CoA metabolism, propanoyl-CoA => succinyl-CoA (module M00741, complete in this genome):
1. Propanoyl-CoA <=> (S)-Methylmalonyl-CoA. ATP + Propanoyl-CoA + HCO3- <=> ADP + Orthophosphate + (S)-Methylmalonyl-CoA (R01859, EC 6.4.1.3). Catalysed by acetyl-CoA/propionyl-CoA/long-chain acyl-CoA carboxylase, biotin carboxylase, biotin carboxyl carrier protein: accA3; acetyl-CoA/propionyl-CoA carboxylase carboxyl transferase subunit: accD6; propionyl-CoA/long-chain acyl-CoA carboxylase carboxyl transferase subunit: accD5; acyl-CoA carboxylase epsilon subunit: JTY_3306.
2. (S)-Methylmalonyl-CoA <=> (R)-Methylmalonyl-CoA. (R)-Methylmalonyl-CoA <=> (S)-Methylmalonyl-CoA (R02765, EC 5.1.99.1). Catalysed by methylmalonyl-CoA/ethylmalonyl-CoA epimerase: JTY_1358.
3. (R)-Methylmalonyl-CoA <=> Succinyl-CoA (R00833, EC 5.4.99.2). Catalysed by methylmalonyl-CoA mutase: mutA (JTY_1530), mutB (JTY_1531).

Dissimilatory nitrate reduction, nitrate => ammonia (module M00530, complete in this genome):
1. Nitrate <=> Nitrite. Nitrite + Acceptor + H2O <=> Nitrate + Reduced acceptor (R00798, EC 1.7.99.-). Catalysed by nitrate reductase / nitrite oxidoreductase, alpha subunit: narG (JTY_1196), narX (JTY_1750); nitrate reductase / nitrite oxidoreductase, beta subunit: narH (JTY_1197); nitrate reductase gamma subunit: narI (JTY_1199). Alternatively: Nitrate + Hydroquinone <=> Nitrite + Quinone + H2O (R09497, EC 1.7.5.1). Catalysed by nitrate reductase / nitrite oxidoreductase, alpha subunit: narG, narX; nitrate reductase / nitrite oxidoreductase, beta subunit: narH; nitrate reductase gamma subunit: narI.
2. Nitrite <=> Ammonia. Ammonia + 3 NAD+ + 2 H2O <=> Nitrite + 3 NADH + 3 H+ (R00787, EC 1.7.1.15). Catalysed by nitrite reductase (NADH) large subunit: nirB (JTY_0259); nitrite reductase (NADH) small subunit: nirD (JTY_0260).

Pyruvate oxidation, pyruvate => acetyl-CoA (module M00307, complete in this genome):
1. Pyruvate + Thiamin diphosphate => 2-(alpha-Hydroxyethyl)thiamine diphosphate. Pyruvate + Thiamin diphosphate <=> 2-(alpha-Hydroxyethyl)thiamine diphosphate + CO2 (R00014, EC 1.2.4.1, 2.2.1.6). Catalysed by pyruvate dehydrogenase E1 component: aceE (JTY_2252); acetolactate synthase I/II/III large subunit: ilvB1, ilvB2, ilvX; acetolactate synthase I/III small subunit: ilvN.
2. 2-(alpha-Hydroxyethyl)thiamine diphosphate + Enzyme N6-(lipoyl)lysine <=> [Dihydrolipoyllysine-residue acetyltransferase] S-acetyldihydrolipoyllysine + Thiamin diphosphate (R03270, EC 1.2.4.1). Catalysed by pyruvate dehydrogenase E1 component: aceE.
3. [Dihydrolipoyllysine-residue acetyltransferase] S-acetyldihydrolipoyllysine => Acetyl-CoA + Enzyme N6-(dihydrolipoyl)lysine. Acetyl-CoA + Enzyme N6-(dihydrolipoyl)lysine <=> CoA + [Dihydrolipoyllysine-residue acetyltransferase] S-acetyldihydrolipoyllysine (R02569, EC 2.3.1.12). Catalysed by pyruvate dehydrogenase E2 component (dihydrolipoyllysine-residue acetyltransferase): dlaT (JTY_2225).
* Alternative to steps 1-3: Pyruvate <=> Acetyl-CoA. Pyruvate + CoA + NAD+ <=> Acetyl-CoA + CO2 + NADH + H+ (R00209, EC 1.2.1.104). Catalysed by pyruvate dehydrogenase E1 component: aceE; dihydrolipoyl dehydrogenase: lpd; pyruvate dehydrogenase E2 component (dihydrolipoyllysine-residue acetyltransferase): dlaT. Alternatively: 2 Reduced ferredoxin + Acetyl-CoA + CO2 + 2 H+ <=> 2 Oxidized ferredoxin + Pyruvate + CoA (R01196, EC 1.2.7.11). Catalysed by 2-oxoglutarate/2-oxoacid ferredoxin oxidoreductase subunit alpha: JTY_2469; 2-oxoglutarate/2-oxoacid ferredoxin oxidoreductase subunit beta: JTY_2468.
4. Enzyme N6-(dihydrolipoyl)lysine <=> Enzyme N6-(lipoyl)lysine. Reaction R07618 (lpd), as in step 6 of module M00009.

Phosphatidylethanolamine (PE) biosynthesis, PA => PS => PE (module M00093, complete in this genome):
1. Phosphatidate <=> CDP-diacylglycerol. CTP + Phosphatidate <=> Diphosphate + CDP-diacylglycerol (R01799, EC 2.7.7.41). Catalysed by phosphatidate cytidylyltransferase: cdsA (JTY_2897).
2. CDP-diacylglycerol <=> Phosphatidylserine. CDP-diacylglycerol + L-Serine <=> CMP + Phosphatidylserine (R01800, EC 2.7.8.8). Catalysed by CDP-diacylglycerol---serine O-phosphatidyltransferase: pssA (JTY_0445).
3. Phosphatidylserine <=> Phosphatidylethanolamine. Phosphatidylserine <=> Phosphatidylethanolamine + CO2 (R02055, EC 4.1.1.65). Catalysed by phosphatidylserine decarboxylase: psd (JTY_0446).

GDP-Man biosynthesis, Fru-6P => GDP-Man (module M01000, complete in this genome):
1. D-Fructose 6-phosphate <=> D-Mannose 6-phosphate. D-Mannose 6-phosphate <=> D-Fructose 6-phosphate (R00772, EC 5.3.1.8). Catalysed by mannose-6-phosphate isomerase: manA (JTY_3280).
2. D-Mannose 6-phosphate <=> D-Mannose 1-phosphate (R01818, EC 5.4.2.8). Catalysed by phosphomannomutase: manB (JTY_3282), pmmB_1 (JTY_3333), pmmB_2 (JTY_3353), pmmB_3 (JTY_3373).
3. D-Mannose 1-phosphate <=> GDP-mannose. GTP + D-Mannose 1-phosphate <=> Diphosphate + GDP-mannose (R00885, EC 2.7.7.13). Catalysed by mannose-1-phosphate guanylyltransferase: manC (JTY_3289).

Cysteine biosynthesis, serine => cysteine (module M00021, complete in this genome):
1. L-Serine <=> O-Acetyl-L-serine. L-Serine + Acetyl-CoA <=> O-Acetyl-L-serine + CoA (R00586, EC 2.3.1.30). Catalysed by serine O-acetyltransferase: JTY_2351.
2. O-Acetyl-L-serine + Hydrogen sulfide <=> L-Cysteine. O-Acetyl-L-serine + Hydrogen sulfide <=> L-Cysteine + Acetate (R00897, EC 2.5.1.47). Catalysed by cysteine synthase: cysK1 (JTY_2350), JTY_3744.

UDP-Gal biosynthesis, Gal => UDP-Gal (module M00554, complete in this genome):
1. alpha-D-Galactose <=> alpha-D-Galactose 1-phosphate. ATP + alpha-D-Galactose <=> ADP + alpha-D-Galactose 1-phosphate (R01092, EC 2.7.1.6). Catalysed by galactokinase: galK (JTY_0636).
2. alpha-D-Galactose 1-phosphate <=> UDP-alpha-D-galactose. UDP-glucose + alpha-D-Galactose 1-phosphate <=> D-Glucose 1-phosphate + UDP-alpha-D-galactose (R00955, EC 2.7.7.12). Catalysed by UDPglucose--hexose-1-phosphate uridylyltransferase: galT (JTY_0635).

Phosphate acetyltransferase-acetate kinase pathway, acetyl-CoA => acetate (module M00579, complete in this genome):
1. Acetyl-CoA <=> Acetyl phosphate. Acetyl-CoA + Orthophosphate <=> CoA + Acetyl phosphate (R00230, EC 2.3.1.8). Catalysed by phosphate acetyltransferase: pta (JTY_0417).
2. Acetyl phosphate <=> Acetate. ATP + Acetate <=> ADP + Acetyl phosphate (R00315, EC 2.7.2.1). Catalysed by acetate kinase: ackA (JTY_0418).

UDP-Galf biosynthesis, UDP-Glc => UDP-Galf (module M01004, complete in this genome):
1. UDP-glucose <=> UDP-alpha-D-galactose (R00291, EC 5.1.3.2). Catalysed by UDP-glucose 4-epimerase: galE2 (JTY_0514), rmlB2 (JTY_3533), galE1 (JTY_3693).
2. UDP-alpha-D-galactose <=> UDP-alpha-D-galactofuranose (R00505, EC 5.4.99.9). Catalysed by UDP-galactopyranose mutase: glf (JTY_3873).

Tetrahydrofolate biosynthesis, GTP => THF (module M00126, partly present):
1. GTP <=> Formamidopyrimidine nucleoside triphosphate. GTP + H2O <=> Formamidopyrimidine nucleoside triphosphate (R00428, EC 3.5.4.16). Catalysed by GTP cyclohydrolase IA: folE (JTY_3674).
2. Formamidopyrimidine nucleoside triphosphate <=> 2,5-Diaminopyrimidine nucleoside triphosphate. Formamidopyrimidine nucleoside triphosphate + H2O <=> 2,5-Diaminopyrimidine nucleoside triphosphate + Formate (R05046, EC 3.5.4.16). Catalysed by GTP cyclohydrolase IA: folE.
3. 2,5-Diaminopyrimidine nucleoside triphosphate <=> 2,5-Diamino-6-(5'-triphosphoryl-3',4'-trihydroxy-2'-oxopentyl)-amino-4-oxopyrimidine (R05048, EC 3.5.4.16). Catalysed by GTP cyclohydrolase IA: folE.
4. 2,5-Diamino-6-(5'-triphosphoryl-3',4'-trihydroxy-2'-oxopentyl)-amino-4-oxopyrimidine <=> 7,8-Dihydroneopterin 3'-triphosphate. 7,8-Dihydroneopterin 3'-triphosphate + H2O <=> 2,5-Diamino-6-(5'-triphosphoryl-3',4'-trihydroxy-2'-oxopentyl)-amino-4-oxopyrimidine (R04639, EC 3.5.4.16). Catalysed by GTP cyclohydrolase IA: folE.
5. 7,8-Dihydroneopterin 3'-triphosphate <=> Dihydroneopterin phosphate. Reaction R04638. No gene is listed for this step.
6. Dihydroneopterin phosphate <=> 7,8-Dihydroneopterin. Reaction R04621. No gene is listed for this step.
7. 7,8-Dihydroneopterin <=> 6-(Hydroxymethyl)-7,8-dihydropterin. 7,8-Dihydroneopterin <=> Glycolaldehyde + 6-(Hydroxymethyl)-7,8-dihydropterin (R03504, EC 4.1.2.25). Catalysed by 7,8-dihydroneopterin aldolase/epimerase/oxygenase: folB (JTY_3672).
8. 6-(Hydroxymethyl)-7,8-dihydropterin <=> 6-Hydroxymethyl-7,8-dihydropterin diphosphate. ATP + 6-(Hydroxymethyl)-7,8-dihydropterin <=> AMP + 6-Hydroxymethyl-7,8-dihydropterin diphosphate (R03503, EC 2.7.6.3). Catalysed by 2-amino-4-hydroxy-6-hydroxymethyldihydropteridine diphosphokinase: folK (JTY_3671).
9. From the product of step 7: 6-(Hydroxymethyl)-7,8-dihydropterin <=> Dihydropteroate. 6-(Hydroxymethyl)-7,8-dihydropterin + 4-Aminobenzoate <=> Dihydropteroate + H2O (R03066, EC 2.5.1.15). Catalysed by dihydropteroate synthase: folP2 (JTY_1242), folP1 (JTY_3673).
10. From the product of step 8: 6-Hydroxymethyl-7,8-dihydropterin diphosphate <=> Dihydropteroate. 6-Hydroxymethyl-7,8-dihydropterin diphosphate + 4-Aminobenzoate <=> Diphosphate + Dihydropteroate (R03067, EC 2.5.1.15). Catalysed by dihydropteroate synthase: folP2, folP1.
11. Dihydropteroate <=> Dihydrofolate. ATP + Dihydropteroate + L-Glutamate <=> ADP + Orthophosphate + Dihydrofolate (R02237, EC 6.3.2.12, 6.3.2.17). Catalysed by dihydrofolate synthase / folylpolyglutamate synthase: folC (JTY_2461).
12. Dihydrofolate <=> Tetrahydrofolate. Tetrahydrofolate + NAD+ <=> Dihydrofolate + NADH + H+ (R00936, EC 1.5.1.3). Catalysed by dihydrofolate reductase: dfrA (JTY_2774). Alternatively: Tetrahydrofolate + NADP+ <=> Dihydrofolate + NADPH + H+ (R00939, EC 1.5.1.3). Catalysed by dihydrofolate reductase: dfrA.

Reductive citrate cycle (Arnon-Buchanan cycle) (module M00173, partly present):
1. Acetyl-CoA <=> Pyruvate. Reaction R01196 (JTY_2469, JTY_2468), as in the alternative to steps 1-3 of module M00307.
2. Pyruvate <=> Phosphoenolpyruvate. ATP + Pyruvate + Orthophosphate <=> AMP + Phosphoenolpyruvate + Diphosphate (R00206, EC 2.7.9.1). Catalysed by pyruvate, orthophosphate dikinase: ppdK (JTY_1161).
3. Phosphoenolpyruvate <=> Oxaloacetate. Reaction R00345. No gene is listed for this step.
* Alternative to steps 2-3: Pyruvate <=> Oxaloacetate. ATP + Pyruvate + HCO3- <=> ADP + Orthophosphate + Oxaloacetate (R00344, EC 6.4.1.1). Catalysed by pyruvate carboxylase: pca (JTY_2983).
4. Oxaloacetate <=> (S)-Malate. Reaction R00342 (mdh), as in step 10 of module M00009.
5. (S)-Malate <=> Fumarate. Reaction R01082 (fumC), as in step 9 of module M00009.
6. Fumarate <=> Succinate. Reaction R02164 (sdhA, JTY_0254, sdhB, sdhC_1, sdhC_2, sdhC_3, sdhD_1, sdhD_2, sdhD_3, frdA, frdB, frdC, frdD), as in step 8 of module M00009.
7. Succinate <=> Succinyl-CoA. Reaction R00405 (sucD, sucC), as in step 7 of module M00009.
8. Succinyl-CoA <=> 2-Oxoglutarate. Reaction R01197 (JTY_2469, JTY_2468), as in the alternative to steps 4-5 of module M00009.
9. 2-Oxoglutarate <=> Isocitrate. Reaction R00267 (icd2, icd1), as in step 3 of module M00009.
10. Isocitrate <=> cis-Aconitate. Reaction R01900 (acn), as in step 2 of module M00009.
11. cis-Aconitate <=> Citrate. Reaction R01325 (acn), as in step 2 of module M00009.
12. Citrate <=> (3S)-Citryl-CoA. Reaction R01322. No gene is listed for this step.
13. (3S)-Citryl-CoA <=> Oxaloacetate + Acetyl-CoA. Reaction R00354. No gene is listed for this step.

Cobalamin biosynthesis, aerobic, uroporphyrinogen III => precorrin 2 => cobyrinate a,c-diamide (module M00925, partly present):
1. Uroporphyrinogen III <=> Precorrin 2. Reaction R03194 (cysG, hemD), as in step 6 of module M00846.
2. Precorrin 2 <=> Precorrin 3A. S-Adenosyl-L-methionine + Precorrin 2 <=> S-Adenosyl-L-homocysteine + Precorrin 3A + H+ (R03948, EC 2.1.1.130). Catalysed by precorrin-2 C20-methyltransferase / precorrin-3B C17-methyltransferase: cobI (JTY_2079).
3. Precorrin 3A <=> Precorrin 3B. Precorrin 3A + Oxygen + NADH + H+ <=> Precorrin 3B + NAD+ + H2O (R05217, EC 1.14.13.83). Catalysed by precorrin-3B synthase: cobG (JTY_2077).
4. Precorrin 3B <=> Precorrin 4. S-Adenosyl-L-methionine + Precorrin 3B <=> S-Adenosyl-L-homocysteine + Precorrin 4 (R05180, EC 2.1.1.131). Catalysed by precorrin-2 C20-methyltransferase / precorrin-3B C17-methyltransferase: cobI.
5. Precorrin 4 <=> Precorrin 5. S-Adenosyl-L-methionine + Precorrin 4 <=> S-Adenosyl-L-homocysteine + Precorrin 5 (R05181, EC 2.1.1.133). Catalysed by precorrin-4/cobalt-precorrin-4 C11-methyltransferase: cobM (JTY_2084).
6. Precorrin 5 <=> Precorrin 6X. Reaction R05219. No gene is listed for this step.
7. Precorrin 6X <=> Precorrin 6Y. Precorrin 6Y + NADP+ <=> Precorrin 6X + NADPH + H+ (R05150, EC 1.3.1.54). Catalysed by precorrin-6A/cobalt-precorrin-6A reductase: cobK (JTY_2083).
8. Precorrin 6Y <=> Precorrin 8X. 2 S-Adenosyl-L-methionine + Precorrin 6Y <=> 2 S-Adenosyl-L-homocysteine + Precorrin 8X + CO2 (R05149, EC 2.1.1.132). Catalysed by precorrin-6B C5,15-methyltransferase / cobalt-precorrin-6B C5,C15-methyltransferase: cobLb (JTY_2085).
9. Precorrin 8X <=> Hydrogenobyrinate (R05177, EC 5.4.99.61). Catalysed by precorrin-8X/cobalt-precorrin-8 methylmutase: cobH (JTY_2078).
10. Hydrogenobyrinate <=> Hydrogenobyrinate a,c diamide. Hydrogenobyrinate + 2 L-Glutamine + 2 ATP + 2 H2O <=> Hydrogenobyrinate a,c diamide + 2 Orthophosphate + 2 L-Glutamate + 2 ADP (R05224, EC 6.3.5.9). Catalysed by cobyrinic acid a,c-diamide synthase: cobB (JTY_2863).
11. Hydrogenobyrinate a,c diamide <=> Cob(II)yrinate a,c diamide. Hydrogenobyrinate a,c diamide + Cobalt ion + ATP + H2O <=> Cob(II)yrinate a,c diamide + Orthophosphate + ADP + H+ (R05227, EC 6.6.1.2). Catalysed by cobaltochelatase CobN: cobN (JTY_2075).

Heme biosynthesis, plants and bacteria, glutamate => heme (module M00121, partly present):
1. L-Glutamate <=> L-Glutamyl-tRNA(Glu). tRNA(Glu) + L-Glutamate + ATP <=> L-Glutamyl-tRNA(Glu) + Diphosphate + AMP (R05578, EC 6.1.1.17). Catalysed by glutamyl-tRNA synthetase: gltx (JTY_3008).
2. L-Glutamyl-tRNA(Glu) <=> (S)-4-Amino-5-oxopentanoate. Reaction R04109 (hemA), as in step 1 of module M00926.
3. (S)-4-Amino-5-oxopentanoate <=> 5-Aminolevulinate. Reaction R02272 (hemL), as in step 2 of module M00926.
4. 5-Aminolevulinate <=> Porphobilinogen. Reaction R00036 (hemB), as in step 3 of module M00926.
5. Porphobilinogen <=> Hydroxymethylbilane. Reaction R00084 (hemC), as in step 4 of module M00926.
6. Hydroxymethylbilane <=> Uroporphyrinogen III. Reaction R03165 (JTY_0267, hemD), as in step 5 of module M00926.
7. Uroporphyrinogen III <=> Coproporphyrinogen III. Reaction R03197 (hemE), as in step 6 of module M00926.
8. Coproporphyrinogen III <=> Protoporphyrinogen IX. Reaction R03220 or R06895. No gene is listed for this step.
9. Protoporphyrinogen IX <=> Protoporphyrin. Protoporphyrinogen IX + 3 Oxygen <=> Protoporphyrin + 3 Hydrogen peroxide (R03222, EC 1.3.3.4). Catalysed by protoporphyrinogen/coproporphyrinogen III oxidase: hemY.
10. Protoporphyrin <=> Heme. Protoporphyrin + Fe2+ <=> Heme + 2 H+ (R00310, EC 4.98.1.1). Catalysed by protoporphyrin/coproporphyrin ferrochelatase: hemZ.

Riboflavin biosynthesis, plants and bacteria, GTP => riboflavin/FMN/FAD (module M00125, partly present):
1. GTP <=> 2,5-Diamino-6-(5-phospho-D-ribosylamino)pyrimidin-4(3H)-one. GTP + 4 H2O <=> Formate + 2,5-Diamino-6-(5-phospho-D-ribosylamino)pyrimidin-4(3H)-one + 2 Orthophosphate (R00425, EC 3.5.4.25). Catalysed by 3,4-dihydroxy 2-butanone 4-phosphate synthase / GTP cyclohydrolase II: ribA2 (JTY_1451), ribA1 (JTY_1963).
2. 2,5-Diamino-6-(5-phospho-D-ribosylamino)pyrimidin-4(3H)-one <=> 5-Amino-6-(5'-phosphoribosylamino)uracil. 2,5-Diamino-6-(5-phospho-D-ribosylamino)pyrimidin-4(3H)-one + H2O <=> 5-Amino-6-(5'-phosphoribosylamino)uracil + Ammonia (R03459, EC 3.5.4.26). Catalysed by diaminohydroxyphosphoribosylaminopyrimidine deaminase / 5-amino-6-(5-phosphoribosylamino)uracil reductase: ribG (JTY_1445).
3. 5-Amino-6-(5'-phosphoribosylamino)uracil <=> 5-Amino-6-(5'-phospho-D-ribitylamino)uracil. 5-Amino-6-(5'-phospho-D-ribitylamino)uracil + NADP+ <=> 5-Amino-6-(5'-phosphoribosylamino)uracil + NADPH + H+ (R03458, EC 1.1.1.193). Catalysed by diaminohydroxyphosphoribosylaminopyrimidine deaminase / 5-amino-6-(5-phosphoribosylamino)uracil reductase: ribG.
4. 5-Amino-6-(5'-phospho-D-ribitylamino)uracil <=> 5-Amino-6-(1-D-ribitylamino)uracil. Reaction R07280. No gene is listed for this step.
5. New starting compound: D-Ribulose 5-phosphate <=> L-3,4-Dihydroxybutan-2-one 4-phosphate. D-Ribulose 5-phosphate <=> L-3,4-Dihydroxybutan-2-one 4-phosphate + Formate (R07281, EC 4.1.99.12). Catalysed by 3,4-dihydroxy 2-butanone 4-phosphate synthase / GTP cyclohydrolase II: ribA2, ribA1.
6. 5-Amino-6-(1-D-ribitylamino)uracil + L-3,4-Dihydroxybutan-2-one 4-phosphate <=> 6,7-Dimethyl-8-(D-ribityl)lumazine. 5-Amino-6-(1-D-ribitylamino)uracil + L-3,4-Dihydroxybutan-2-one 4-phosphate <=> 6,7-Dimethyl-8-(D-ribityl)lumazine + 2 H2O + Orthophosphate (R04457, EC 2.5.1.78). Catalysed by 6,7-dimethyl-8-ribityllumazine synthase: ribH (JTY_1452).
7. 6,7-Dimethyl-8-(D-ribityl)lumazine <=> Riboflavin. 2 6,7-Dimethyl-8-(D-ribityl)lumazine <=> Riboflavin + 5-Amino-6-(1-D-ribitylamino)uracil (R00066, EC 2.5.1.9). Catalysed by riboflavin synthase: ribC (JTY_1448).
8. Riboflavin <=> FMN. ATP + Riboflavin <=> ADP + FMN (R00549, EC 2.7.1.26). Catalysed by riboflavin kinase / FMN adenylyltransferase: ribF (JTY_2798).
9. FMN <=> FAD. ATP + FMN <=> Diphosphate + FAD (R00161, EC 2.7.7.2). Catalysed by riboflavin kinase / FMN adenylyltransferase: ribF.

Menaquinone biosynthesis, chorismate (+ polyprenyl-PP) => menaquinol (module M00116, partly present):
1. Chorismate <=> Isochorismate (R01717, EC 5.4.4.2). Catalysed by isochorismate synthase: entC_1 (JTY_3237).
2. Isochorismate <=> 2-Succinyl-5-enolpyruvyl-6-hydroxy-3-cyclohexene-1-carboxylate. Isochorismate + 2-Oxoglutarate <=> 2-Succinyl-5-enolpyruvyl-6-hydroxy-3-cyclohexene-1-carboxylate + CO2 (R08165, EC 2.2.1.9). Catalysed by 2-succinyl-5-enolpyruvyl-6-hydroxy-3-cyclohexene-1-carboxylate synthase: menD (JTY_0570).
3. 2-Succinyl-5-enolpyruvyl-6-hydroxy-3-cyclohexene-1-carboxylate <=> (1R,6R)-6-Hydroxy-2-succinylcyclohexa-2,4-diene-1-carboxylate. Reaction R08166. No gene is listed for this step.
4. (1R,6R)-6-Hydroxy-2-succinylcyclohexa-2,4-diene-1-carboxylate <=> 2-Succinylbenzoate. 2-Succinylbenzoate + H2O <=> (1R,6R)-6-Hydroxy-2-succinylcyclohexa-2,4-diene-1-carboxylate (R04031, EC 4.2.1.113). Catalysed by o-succinylbenzoate synthase: menC (JTY_0568).
5. 2-Succinylbenzoate <=> 2-Succinylbenzoyl-CoA. ATP + 2-Succinylbenzoate + CoA <=> AMP + Diphosphate + 2-Succinylbenzoyl-CoA (R04030, EC 6.2.1.26). Catalysed by o-succinylbenzoate---CoA ligase: menE (JTY_0556).
6. 2-Succinylbenzoyl-CoA <=> 1,4-Dihydroxy-2-naphthoyl-CoA. 2-Succinylbenzoyl-CoA <=> 1,4-Dihydroxy-2-naphthoyl-CoA + H2O (R07263, EC 4.1.3.36). Catalysed by naphthoate synthase: menB (JTY_0562).
7. 1,4-Dihydroxy-2-naphthoyl-CoA <=> 1,4-Dihydroxy-2-naphthoate. 1,4-Dihydroxy-2-naphthoyl-CoA + H2O <=> 1,4-Dihydroxy-2-naphthoate + CoA (R07262, EC 3.1.2.28). Catalysed by 1,4-dihydroxy-2-naphthoyl-CoA hydrolase: JTY_1867.
8. 1,4-Dihydroxy-2-naphthoate + all-trans-Polyprenyl diphosphate <=> Demethylmenaquinol. all-trans-Polyprenyl diphosphate + 1,4-Dihydroxy-2-naphthoate <=> Demethylmenaquinol + Diphosphate + CO2 (R10757, EC 2.5.1.74). Catalysed by 1,4-dihydroxy-2-naphthoate polyprenyltransferase: menA (JTY_0548).
9. Demethylmenaquinol <=> Menaquinol. Demethylmenaquinol + S-Adenosyl-L-methionine <=> Menaquinol + S-Adenosyl-L-homocysteine (R09736, EC 2.1.1.163). Catalysed by demethylmenaquinone methyltransferase / 2-methoxy-6-polyprenyl-1,4-benzoquinol methylase: ubiE (JTY_0573).

Leucine degradation, leucine => acetoacetate + acetyl-CoA (module M00036, partly present):
1. L-Leucine <=> 4-Methyl-2-oxopentanoate. L-Leucine + 2-Oxoglutarate <=> 4-Methyl-2-oxopentanoate + L-Glutamate (R01090, EC 2.6.1.42). Catalysed by branched-chain amino acid aminotransferase: ilvE.
2. 4-Methyl-2-oxopentanoate + Enzyme N6-(lipoyl)lysine => [Dihydrolipoyllysine-residue (2-methylpropanoyl)transferase] S-(3-methylbutanoyl)dihydrolipoyllysine. 4-Methyl-2-oxopentanoate + Thiamin diphosphate <=> 3-Methyl-1-hydroxybutyl-ThPP + CO2 (R07601, EC 1.2.4.4). Catalysed by 2-oxoisovalerate dehydrogenase E1 component subunit alpha: pdhA (JTY_2511); 2-oxoisovalerate dehydrogenase E1 component subunit beta: pdhB (JTY_2510). Then: 3-Methyl-1-hydroxybutyl-ThPP + Enzyme N6-(lipoyl)lysine <=> [Dihydrolipoyllysine-residue (2-methylpropanoyl)transferase] S-(3-methylbutanoyl)dihydrolipoyllysine + Thiamin diphosphate (R07602, EC 1.2.4.4). Catalysed by 2-oxoisovalerate dehydrogenase E1 component subunit alpha: pdhA; 2-oxoisovalerate dehydrogenase E1 component subunit beta: pdhB.
3. [Dihydrolipoyllysine-residue (2-methylpropanoyl)transferase] S-(3-methylbutanoyl)dihydrolipoyllysine <=> 3-Methylbutanoyl-CoA + Enzyme N6-(dihydrolipoyl)lysine. 3-Methylbutanoyl-CoA + Enzyme N6-(dihydrolipoyl)lysine <=> CoA + [Dihydrolipoyllysine-residue (2-methylpropanoyl)transferase] S-(3-methylbutanoyl)dihydrolipoyllysine (R04097, EC 2.3.1.168). Catalysed by 2-oxoisovalerate dehydrogenase E2 component (dihydrolipoyl transacylase): pdhC (JTY_2509).
4. Enzyme N6-(dihydrolipoyl)lysine <=> Enzyme N6-(lipoyl)lysine. Reaction R07618 (lpd), as in step 6 of module M00009.
5. From the product of step 3: 3-Methylbutanoyl-CoA <=> 3-Methylcrotonyl-CoA. 3-Methylbutanoyl-CoA + FAD <=> 3-Methylcrotonyl-CoA + FADH2 (R04095, EC 1.3.8.7). Catalysed by acyl-CoA dehydrogenase: fadE1, fadE2, fadE4, fadE13, fadE23.
6. 3-Methylcrotonyl-CoA <=> 3-Methylglutaconyl-CoA. ATP + 3-Methylcrotonyl-CoA + HCO3- <=> ADP + Orthophosphate + 3-Methylglutaconyl-CoA (R04138, EC 6.4.1.4). Catalysed by 3-methylcrotonyl-CoA carboxylase alpha subunit: accA1 (JTY_2515); 3-methylcrotonyl-CoA carboxylase beta subunit: accD1 (JTY_2516).
7. 3-Methylglutaconyl-CoA <=> (S)-3-Hydroxy-3-methylglutaryl-CoA. Reaction R02085. No gene is listed for this step.
8. (S)-3-Hydroxy-3-methylglutaryl-CoA <=> Acetoacetate. Reaction R01360. No gene is listed for this step.

Shikimate pathway, phosphoenolpyruvate + erythrose-4P => chorismate (module M00022, partly present):
1. Phosphoenolpyruvate + D-Erythrose 4-phosphate <=> 2-Dehydro-3-deoxy-D-arabino-heptonate 7-phosphate. Phosphoenolpyruvate + D-Erythrose 4-phosphate + H2O <=> 2-Dehydro-3-deoxy-D-arabino-heptonate 7-phosphate + Orthophosphate (R01826, EC 2.5.1.54). Catalysed by 3-deoxy-7-phosphoheptulonate synthase: aroG (JTY_2187).
2. 2-Dehydro-3-deoxy-D-arabino-heptonate 7-phosphate <=> 3-Dehydroquinate. 2-Dehydro-3-deoxy-D-arabino-heptonate 7-phosphate <=> 3-Dehydroquinate + Orthophosphate (R03083, EC 4.2.3.4). Catalysed by 3-dehydroquinate synthase: aroB (JTY_2554).
3. 3-Dehydroquinate <=> 3-Dehydroshikimate. 3-Dehydroquinate <=> 3-Dehydroshikimate + H2O (R03084, EC 4.2.1.10). Catalysed by 3-dehydroquinate dehydratase II: aroD (JTY_2553).
4. 3-Dehydroshikimate <=> Shikimate. Reaction R02413. No gene is listed for this step.
5. Shikimate <=> Shikimate 3-phosphate. ATP + Shikimate <=> ADP + Shikimate 3-phosphate (R02412, EC 2.7.1.71). Catalysed by shikimate kinase: aroK (JTY_2555).
6. Shikimate 3-phosphate <=> 5-O-(1-Carboxyvinyl)-3-phosphoshikimate. Phosphoenolpyruvate + Shikimate 3-phosphate <=> Orthophosphate + 5-O-(1-Carboxyvinyl)-3-phosphoshikimate (R03460, EC 2.5.1.19). Catalysed by 3-phosphoshikimate 1-carboxyvinyltransferase: aroA_1 (JTY_3252).
7. 5-O-(1-Carboxyvinyl)-3-phosphoshikimate <=> Chorismate. 5-O-(1-Carboxyvinyl)-3-phosphoshikimate <=> Chorismate + Orthophosphate (R01714, EC 4.2.3.5). Catalysed by chorismate synthase: aroF (JTY_2556).

Tryptophan biosynthesis, chorismate => tryptophan (module M00023, partly present):
1. Chorismate <=> Anthranilate. Chorismate + Ammonia <=> Anthranilate + Pyruvate + H2O (R00985, EC 4.1.3.27). Catalysed by anthranilate synthase component I: trpE (JTY_1622). Alternatively: Chorismate + L-Glutamine <=> Anthranilate + Pyruvate + L-Glutamate (R00986, EC 4.1.3.27). Catalysed by anthranilate synthase component I: trpE.
2. Anthranilate <=> N-(5-Phospho-D-ribosyl)anthranilate. N-(5-Phospho-D-ribosyl)anthranilate + Diphosphate <=> Anthranilate + 5-Phospho-alpha-D-ribose 1-diphosphate (R01073, EC 2.4.2.18). Catalysed by anthranilate phosphoribosyltransferase: trpD (JTY_2202).
3. N-(5-Phospho-D-ribosyl)anthranilate <=> 1-(2-Carboxyphenylamino)-1-deoxy-D-ribulose 5-phosphate (R03509, EC 5.3.1.24). Catalysed by phosphoribosyl isomerase A: hisA.
4. 1-(2-Carboxyphenylamino)-1-deoxy-D-ribulose 5-phosphate <=> Indoleglycerol phosphate. 1-(2-Carboxyphenylamino)-1-deoxy-D-ribulose 5-phosphate <=> Indoleglycerol phosphate + CO2 + H2O (R03508, EC 4.1.1.48). Catalysed by indole-3-glycerol phosphate synthase: trpC (JTY_1624).
5. Indoleglycerol phosphate <=> L-Tryptophan. L-Serine + Indoleglycerol phosphate <=> L-Tryptophan + D-Glyceraldehyde 3-phosphate + H2O (R02722, EC 4.2.1.20). Catalysed by tryptophan synthase alpha chain: trpA (JTY_1626); tryptophan synthase beta chain: trpB (JTY_1625).

De novo pyrimidine biosynthesis, glutamine (+ PRPP) => UMP (module M00051, partly present):
1. L-Glutamine <=> Carbamoyl phosphate. Reaction R00575 (carB, carA), as in step 2 of module M00978.
2. Carbamoyl phosphate <=> N-Carbamoyl-L-aspartate. Carbamoyl phosphate + L-Aspartate <=> Orthophosphate + N-Carbamoyl-L-aspartate (R01397, EC 2.1.3.2). Catalysed by aspartate carbamoyltransferase catalytic subunit: pyrB (JTY_1416).
3. N-Carbamoyl-L-aspartate <=> (S)-Dihydroorotate. (S)-Dihydroorotate + H2O <=> N-Carbamoyl-L-aspartate (R01993, EC 3.5.2.3). Catalysed by dihydroorotase: pyrC (JTY_1417).
4. (S)-Dihydroorotate <=> Orotate. (S)-Dihydroorotate + Quinone <=> Orotate + Hydroquinone (R01868, EC 1.3.5.2). Catalysed by dihydroorotate dehydrogenase: pyrD (JTY_2150).
5. Orotate + 5-Phospho-alpha-D-ribose 1-diphosphate <=> Orotidine 5'-phosphate. Orotidine 5'-phosphate + Diphosphate <=> Orotate + 5-Phospho-alpha-D-ribose 1-diphosphate (R01870, EC 2.4.2.10). Catalysed by orotate phosphoribosyltransferase: pyrE (JTY_0390).
6. Orotidine 5'-phosphate <=> UMP. Orotidine 5'-phosphate <=> UMP + CO2 (R00965, EC 4.1.1.23). Catalysed by orotidine-5'-phosphate decarboxylase: pyrF (JTY_1421).

F420 biosynthesis, archaea (module M00378, partly present):
1. 5-Amino-6-(1-D-ribitylamino)uracil <=> 5-Amino-5-(4-hydroxybenzyl)-6-(D-ribitylimino)-5,6-dihydrouracil. 5-Amino-6-(1-D-ribitylamino)uracil + L-Tyrosine + S-Adenosyl-L-methionine <=> 5-Amino-5-(4-hydroxybenzyl)-6-(D-ribitylimino)-5,6-dihydrouracil + Iminoglycine + L-Methionine + 5'-Deoxyadenosine (R12161, EC 2.5.1.147). Catalysed by FO synthase: fbiC (JTY_1209).
2. 5-Amino-5-(4-hydroxybenzyl)-6-(D-ribitylimino)-5,6-dihydrouracil <=> 7,8-Didemethyl-8-hydroxy-5-deazariboflavin. 5-Amino-5-(4-hydroxybenzyl)-6-(D-ribitylimino)-5,6-dihydrouracil + S-Adenosyl-L-methionine <=> 7,8-Didemethyl-8-hydroxy-5-deazariboflavin + Ammonia + L-Methionine + 5'-Deoxyadenosine (R12162, EC 4.3.1.32). Catalysed by FO synthase: fbiC.
3. New starting compound: (2S)-2-Phospholactate <=> (2S)-Lactyl-2-diphospho-5'-guanosine. (2S)-2-Phospholactate + GTP <=> (2S)-Lactyl-2-diphospho-5'-guanosine + Diphosphate (R09397, EC 2.7.7.68). Catalysed by 2-phospho-L-lactate/phosphoenolpyruvate guanylyltransferase: JTY_2999.
4. (2S)-Lactyl-2-diphospho-5'-guanosine + 7,8-Didemethyl-8-hydroxy-5-deazariboflavin <=> Coenzyme F420-0. 7,8-Didemethyl-8-hydroxy-5-deazariboflavin + (2S)-Lactyl-2-diphospho-5'-guanosine <=> Coenzyme F420-0 + GMP (R09398, EC 2.7.8.28). Catalysed by LPPG:FO 2-phospho-L-lactate transferase: fbiA (JTY_3286).
5. Coenzyme F420-0 <=> Coenzyme F420-1. Coenzyme F420-0 + GTP + L-Glutamate <=> Coenzyme F420-1 + GDP + Orthophosphate (R09399, EC 6.3.2.31). Catalysed by dehydro coenzyme F420 reductase / coenzyme F420-0:L-glutamate ligase / coenzyme F420-1:gamma-L-glutamate ligase: fbiB (JTY_3287).
6. Coenzyme F420-1 <=> Coenzyme F420. Coenzyme F420-1 + GTP + L-Glutamate <=> Coenzyme F420 + GDP + Orthophosphate (R09400, EC 6.3.2.34). Catalysed by dehydro coenzyme F420 reductase / coenzyme F420-0:L-glutamate ligase / coenzyme F420-1:gamma-L-glutamate ligase: fbiB.

Thiamine biosynthesis, prokaryotes, AIR (+ DXP/glycine) => TMP/TPP (module M00895, partly present):
1. Sulfur-carrier protein <=> Adenylyl-[sulfur-carrier protein]. Reaction R07459. No gene is listed for this step.
2. Adenylyl-[sulfur-carrier protein] <=> Thiocarboxy-[sulfur-carrier protein]. Reaction R07461. No gene is listed for this step.
3. New starting compound: Glycine <=> Iminoglycine. Glycine + Oxygen <=> Iminoglycine + Hydrogen peroxide (R07463, EC 1.4.3.19). Catalysed by glycine oxidase: thiO (JTY_0424).
4. 1-Deoxy-D-xylulose 5-phosphate + Iminoglycine + Thiocarboxy-[sulfur-carrier protein] <=> 2-[(2R,5Z)-2-Carboxy-4-methylthiazol-5(2H)-ylidene]ethyl phosphate. 1-Deoxy-D-xylulose 5-phosphate + Iminoglycine + Thiocarboxy-[sulfur-carrier protein] <=> 2-[(2R,5Z)-2-Carboxy-4-methylthiazol-5(2H)-ylidene]ethyl phosphate + Sulfur-carrier protein + 2 H2O (R10247, EC 2.8.1.10). Catalysed by thiazole synthase: thiG (JTY_0426).
5. 2-[(2R,5Z)-2-Carboxy-4-methylthiazol-5(2H)-ylidene]ethyl phosphate <=> 2-(2-Carboxy-4-methylthiazol-5-yl)ethyl phosphate. Reaction R09977. No gene is listed for this step.
